A KEGG organism pathway
Organism: Lactiplantibacillus plantarum ZJ316 (Prokaryotes > Bacteria > Bacilli > Lactiplantibacillus)
The steps and any description are KEGG's general ones. This genome's genes are matched to them by orthology.

Reaction sequence 1:
1) D-Galactose <=> alpha-D-Galactose (R10619, EC 5.1.3.3). Catalysed by aldose 1-epimerase: galM3 (zj316_0116), galM1 (zj316_0880), galM2 (zj316_1723).
2) alpha-D-Galactose => alpha-D-Galactose 1-phosphate. ATP + alpha-D-Galactose <=> ADP + alpha-D-Galactose 1-phosphate (R01092, EC 2.7.1.6). Catalysed by galactokinase: galK (zj316_0111).
3) alpha-D-Galactose 1-phosphate + UDP-glucose <=> UDP-alpha-D-galactose + D-Glucose 1-phosphate. UDP-glucose + alpha-D-Galactose 1-phosphate <=> D-Glucose 1-phosphate + UDP-alpha-D-galactose (R00955, EC 2.7.7.12). Catalysed by UDPglucose--hexose-1-phosphate uridylyltransferase: galT (zj316_0109).
4) UDP-alpha-D-galactose <=> UDP-glucose. UDP-glucose <=> UDP-alpha-D-galactose (R00291, EC 5.1.3.2). Catalysed by UDP-glucose 4-epimerase: galE4 (zj316_0110), galE1 (zj316_0777), cps2D (zj316_1222), cps4D (zj316_2108), zj316_2p01.

Further reactions:
UDP-alpha-D-galactose <=> UDP-alpha-D-galactofuranose (R00505, EC 5.4.99.9). Catalysed by UDP-galactopyranose mutase: glf1 (zj316_1204), glf2 (zj316_1249).
D-Galactonate => 2-Dehydro-3-deoxy-D-galactonate. D-Galactonate <=> 2-Dehydro-3-deoxy-D-galactonate + H2O (R03033, EC 4.2.1.6). Catalysed by galactonate dehydratase: zj316_1021.
D-Tagatose 6-phosphate <=> D-Tagatose 1,6-bisphosphate. D-Tagatose 6-phosphate + ATP <=> D-Tagatose 1,6-bisphosphate + ADP (R03236, EC 2.7.1.11). Catalysed by 6-phosphofructokinase 1: pfkA (zj316_1873).
D-Tagatose 6-phosphate <=> D-Tagatose 1,6-bisphosphate. CTP + D-Tagatose 6-phosphate <=> CDP + D-Tagatose 1,6-bisphosphate (R03237, EC 2.7.1.11). Catalysed by 6-phosphofructokinase 1: pfkA.
D-Tagatose 6-phosphate <=> D-Tagatose 1,6-bisphosphate. UTP + D-Tagatose 6-phosphate <=> UDP + D-Tagatose 1,6-bisphosphate (R03238, EC 2.7.1.11). Catalysed by 6-phosphofructokinase 1: pfkA.
D-Tagatose 6-phosphate <=> D-Tagatose 1,6-bisphosphate. ITP + D-Tagatose 6-phosphate <=> IDP + D-Tagatose 1,6-bisphosphate (R03239, EC 2.7.1.11). Catalysed by 6-phosphofructokinase 1: pfkA.
Galactitol => Galactitol 1-phosphate. Galactitol + Protein N(pi)-phospho-L-histidine <=> Galactitol 1-phosphate + Protein histidine (R05570, EC 2.7.1.200). Catalysed by galactitol PTS system EIIA component: pts35A (zj316_0162); galactitol PTS system EIIB component: pts35B (zj316_0161); galactitol PTS system EIIC component: pts35C (zj316_0160).
Lactose => alpha-D-Glucose + D-Galactose. Lactose + H2O <=> alpha-D-Glucose + D-Galactose (R01678, EC 3.2.1.23). Catalysed by beta-galactosidase: lacL (zj316_0112), lacM (zj316_0113).
alpha-D-Glucose <=> alpha-D-Glucose 6-phosphate. ATP + alpha-D-Glucose <=> ADP + alpha-D-Glucose 6-phosphate (R01786, EC 2.7.1.2). Catalysed by glucokinase: zj316_1571.
Galactan => D-Galactose. Galactan + H2O <=> D-Galactose + Galactan (R01105, EC 3.2.1.23). Catalysed by beta-galactosidase: lacL, lacM; beta-galactosidase: zj316_0095.
alpha-D-Galactosyl-(1->3)-1D-myo-inositol <=> D-Galactose + myo-Inositol. alpha-D-Galactosyl-(1->3)-1D-myo-inositol + H2O <=> myo-Inositol + D-Galactose (R01194, EC 3.2.1.22). Catalysed by alpha-galactosidase: zj316_0097, melA (zj316_0114), melA (zj316_0391).
Raffinose => Sucrose. Raffinose + H2O <=> D-Galactose + Sucrose (R01103, EC 3.2.1.22). Catalysed by alpha-galactosidase: zj316_0097, melA.
Sucrose => D-Glucose + D-Fructose. Sucrose + H2O <=> D-Fructose + D-Glucose (R00801, EC 3.2.1.10, 3.2.1.20, 3.2.1.26). Catalysed by oligo-1,6-glucosidase: zj316_0395, zj316_0398, malL (zj316_2p27); alpha-glucosidase: agl1 (zj316_0377), agl (zj316_0149); beta-fructofuranosidase: scrB (zj316_0393).
Raffinose => Melibiose. Raffinose + H2O <=> Melibiose + D-Fructose (R02410, EC 3.2.1.26). Catalysed by beta-fructofuranosidase: scrB.
Melibiose => D-Galactose + D-Glucose. Melibiose + H2O <=> D-Galactose + D-Glucose (R01101, EC 3.2.1.22). Catalysed by alpha-galactosidase: zj316_0097, melA.
Stachyose => D-Galactose + Raffinose. Stachyose + H2O <=> Raffinose + D-Galactose (R03634, EC 3.2.1.22). Catalysed by alpha-galactosidase: zj316_0097, melA.
Stachyose => D-Gal alpha 1->6D-Gal alpha 1->6D-Glucose. Stachyose + H2O <=> D-Gal alpha 1->6D-Gal alpha 1->6D-Glucose + D-Fructose (R03635, EC 3.2.1.26). Catalysed by beta-fructofuranosidase: scrB.
D-Gal alpha 1->6D-Gal alpha 1->6D-Glucose => Melibiose + D-Galactose. D-Gal alpha 1->6D-Gal alpha 1->6D-Glucose + H2O <=> D-Galactose + Melibiose (R05549, EC 3.2.1.22). Catalysed by alpha-galactosidase: zj316_0097, melA.
D-Glucose 1-phosphate <=> UDP-glucose. UTP + D-Glucose 1-phosphate <=> Diphosphate + UDP-glucose (R00289, EC 2.7.7.9). Catalysed by UTP--glucose-1-phosphate uridylyltransferase: galU (zj316_0818).
D-Glucose 1-phosphate <=> alpha-D-Glucose 6-phosphate (R00959, EC 5.4.2.2). Catalysed by phosphoglucomutase: pgm3 (zj316_0825).
3-beta-D-Galactosyl-sn-glycerol <=> Glycerol + D-Galactose. 3-beta-D-Galactosyl-sn-glycerol + H2O <=> D-Galactose + Glycerol (R01104, EC 3.2.1.22). Catalysed by alpha-galactosidase: zj316_0097, melA.
Epimelibiose <=> D-Mannose + D-Galactose. Epimelibiose + H2O <=> D-Mannose + D-Galactose (R01329, EC 3.2.1.22). Catalysed by alpha-galactosidase: zj316_0097, melA.
Melibiitol <=> D-Sorbitol + D-Galactose. Melibiitol + H2O <=> D-Sorbitol + D-Galactose (R02926, EC 3.2.1.22). Catalysed by alpha-galactosidase: zj316_0097, melA.
N-Acetyl-D-galactosamine => N-Acetyl-D-galactosamine 6-phosphate. N-Acetyl-D-galactosamine + Protein N(pi)-phospho-L-histidine <=> N-Acetyl-D-galactosamine 6-phosphate + Protein histidine (R08366, EC 2.7.1.-). Catalysed by N-acetylgalactosamine PTS system EIIA component: pts19A (zj316_2545).
D-Galactosamine => D-Galactosamine 6-phosphate. D-Galactosamine + Protein N(pi)-phospho-L-histidine <=> D-Galactosamine 6-phosphate + Protein histidine (R08367, EC 2.7.1.-). Catalysed by N-acetylgalactosamine PTS system EIIA component: pts19A; galactosamine PTS system EIIB component: pts19B (zj316_2548); galactosamine PTS system EIIC component: pts19C (zj316_2547); galactosamine PTS system EIID component: pts19D (zj316_2546).

The pathway described above: Galactose metabolism - Lactiplantibacillus plantarum ZJ316
KEGG pathway lpt00052
Class: Metabolism > Carbohydrate metabolism

Modules complete in this genome:
Galactose degradation, Leloir pathway, galactose => alpha-D-glucose-1P (M00632)
UDP-Gal biosynthesis, Gal => UDP-Gal (M00554)
UDP-Galf biosynthesis, UDP-Glc => UDP-Galf (M01004)
